Cardiolipin Biosynthesis CL(i-12:0/i-17:0/a-17:0/18:2(9Z,11Z)) (SMP0052732, PW053640)

Organism: Homo sapiens
Category: Disease

Summary:
Cardiolipin (CL) is an important component of the inner mitochondrial membrane where it constitutes about 20% of the total lipid composition. It is essential for the optimal function of numerous enzymes that are involved in mitochondrial energy metabolism. (Wikipedia) Cardiolipin biosynthesis occurs mainly in the mitochondria, but there also exists an alternative synthesis route for CDP-diacylglycerol that takes place in the endoplasmic reticulum. This second route may supplement this pathway. All membrane-localized enzymes are coloured dark green in the image. First, dihydroxyacetone phosphate (or glycerone phosphate) from glycolysis is used by the cytosolic enzyme glycerol-3-phosphate dehydrogenase [NAD(+)] to synthesize sn-glycerol 3-phosphate. Second, the mitochondrial outer membrane enzyme glycerol-3-phosphate acyltransferase esterifies an acyl-group to the sn-1 position of sn-glycerol 3-phosphate to form 1-acyl-sn-glycerol 3-phosphate (lysophosphatidic acid or LPA). Third, the enzyme 1-acyl-sn-glycerol-3-phosphate acyltransferase converts LPA into phosphatidic acid (PA or 1,2-diacyl-sn-glycerol 3-phosphate) by esterifying an acyl-group to the sn-2 position of the glycerol backbone. PA is then transferred to the inner mitochondrial membrane to continue cardiolipin synthesis. Fourth, magnesium-dependent phosphatidate cytidylyltransferase catalyzes the conversion of PA into CDP-diacylglycerol. Fifth, CDP-diacylglycerol--glycerol-3-phosphate 3-phosphatidyltransferase synthesizes phosphatidylglycerophosphate (PGP). Sixth, phosphatidylglycerophosphatase and protein-tyrosine phosphatase dephosphorylates PGP to form phosphatidylglycerol (PG). Last, cardiolipin synthase catalyzes the synthesis of cardiolipin by transferring a phosphatidyl group from a second CDP-diacylglycerol to PG. It requires a divalent metal cation cofactor. Newly synthesized cardiolipins undergo remodeling, a process carried out by the enzyme tafazzin. A mutated tafazzin gene disrupts this post-synthetic remodeling and causes Barth syndrome (BTHS), an X-linked human disease (PMID: 16973164). BTHS patients seem to lack acyl specificity and consequently, many potential cardiolipin species can exist (PMID: 16226238).

Reactions:
1. NADH + Dihydroxyacetone phosphate + Hydrogen Ion => NAD + Glycerol 3-phosphate; enzyme: Glycerol-3-phosphate dehydrogenase [NAD(+)], cytoplasmic (GPD1)
2. Isododecanoyl-CoA + Glycerol 3-phosphate => Coenzyme A + LPA(i-12:0/0:0); enzyme: Glycerol-3-phosphate acyltransferase 1, mitochondrial (GPAM)
3. LPA(i-12:0/0:0) + Isoheptadecanoyl-CoA => Coenzyme A + PA(i-12:0/i-17:0); enzyme: 1-acyl-sn-glycerol-3-phosphate acyltransferase epsilon (AGPAT5)
4. Cytidine triphosphate + PA(i-12:0/i-17:0) => CDP-DG(i-12:0/i-17:0) + Pyrophosphate; enzyme: Phosphatidate cytidylyltransferase 2 (CDS2); EC 2.7.7.41
5. CDP-DG(i-12:0/i-17:0) + Glycerol 3-phosphate => Cytidine monophosphate + PGP(i-12:0/i-17:0); enzyme: CDP-diacylglycerol--glycerol-3-phosphate 3-phosphatidyltransferase, mitochondrial (PGS1); EC 2.7.8.5
6. PGP(i-12:0/i-17:0) + Water => PG(i-12:0/i-17:0) + Phosphate; enzyme: Phosphatidylglycerophosphatase and protein-tyrosine phosphatase 1 (PTPMT1)
7. CDP-DG(a-17:0/18:2(9Z,11Z)) + PG(i-12:0/i-17:0) => Cytidine monophosphate + CL(i-12:0/i-17:0/a-17:0/18:2(9Z,11Z)); enzyme: Cardiolipin synthase (CRLS1)

Linked pathways:
Glycolysis via Dihydroxyacetone phosphate

Proteins:
Phosphatidate cytidylyltransferase 2 (CDS2, O95674); Cardiolipin synthase (CRLS1, Q9UJA2); CDP-diacylglycerol--glycerol-3-phosphate 3-phosphatidyltransferase, mitochondrial (PGS1, Q32NB8); Glycerol-3-phosphate acyltransferase 1, mitochondrial (GPAM, Q9HCL2); Glycerol-3-phosphate dehydrogenase [NAD(+)], cytoplasmic (GPD1, P21695); Phosphatidylglycerophosphatase and protein-tyrosine phosphatase 1 (PTPMT1, Q8WUK0); 1-acyl-sn-glycerol-3-phosphate acyltransferase epsilon (AGPAT5, Q9NUQ2)

Metabolites:
CDP-DG(a-17:0/18:2(9Z,11Z)); CDP-DG(i-12:0/i-17:0); CL(i-12:0/i-17:0/a-17:0/18:2(9Z,11Z)); Coenzyme A; Cytidine monophosphate; Cytidine triphosphate; Dihydroxyacetone phosphate; Glycerol 3-phosphate; Hydrogen Ion; Isododecanoyl-CoA; Isoheptadecanoyl-CoA; LPA(i-12:0/0:0); NAD; NADH; PA(i-12:0/i-17:0); PG(i-12:0/i-17:0); PGP(i-12:0/i-17:0); Phosphate; Pyrophosphate; Water

References:
PMID 16678169, PMID 21173190, PMID 22409430, PMID 18238778, PMID 16460752, PMID 24549054, PMID 7772607, PMID 14702039, PMID 17974005